Butanoate metabolism in Homo sapiens
Subsystem of blankName (saracardoso/Metabolic_Models), a genome-scale metabolic model of Homo sapiens. It holds 7 reactions and 18 genes.

- acetoacetate + ATP + CoA → acetoacetyl-CoA + AMP + PPi in the cytosol. MAR01436 (EC 6.2.1.16), encoded by AACS. PMID 4073493.
- acetoacetyl-CoA + CoA ⇌ 2 acetyl-CoA in the cytosol. MAR01434 (EC 2.3.1.9), encoded by ACAT2. PMID 10064897, 10806397, 1121274, 11330060, 15733928, 1679347, 16927236, 17236799, 1735445, 1979337, 3194209, 6131897, 6378901, 7911016, 8241273.
- butyryl-CoA + FAD → crotonyl-CoA + FADH2 in the mitochondria. MAR03163 (EC 1.3.99.3), encoded by ACAD10 or ACADM or ACADS or ACAD8 or ACAD9 or ACADSB or ACAD11. PMID 13295225, 3597357. Closed in the default model.
- (R)-3-hydroxybutanoyl-CoA ⇌ crotonyl-CoA + H2O in the mitochondria. MAR07709 (EC 4.2.1.55), encoded by ECHDC2.
- (R)-3-hydroxybutanoate + NAD+ ⇌ acetoacetate + H+ + NADH in the mitochondria. MAR04461 (EC 1.1.1.30), encoded by BDH1 or BDH2. PMID 1639787, 3355176, 3705199, 475768, 719045, 7686368, 8608144, 8679568.
- acetoacetyl-CoA + acetyl-CoA + H2O → CoA + H+ + HMG-CoA in the peroxisome. MAR04604 (EC 2.3.3.10), encoded by HMGCS1. PMID 11087424, 11108725, 1358203, 7893153.
- 2-hydroxybutyrate + NAD+ ⇌ 2-oxobutyrate + H+ + NADH in the cytosol. MAR05351 (EC 1.1.1.27), encoded by LDHB or UEVLD or LDHC or LDHAL6A or LDHAL6B.

Genes: ACAT2, AACS, ACAD10, ACADM, ACADS, ACAD8, ACAD9, ACADSB, ACAD11, BDH1, BDH2, HMGCS1, LDHB, UEVLD, LDHC, LDHAL6A, LDHAL6B, ECHDC2